beta-Alanine metabolism in an organism or community that the file does not name
Subsystem of iRno_heart (BonnieDougherty/Cardiotoxicity), a genome-scale metabolic model of an organism or community that the file does not name. It holds 10 reactions and 16 genes.

1. RCR10095, EC 4.1.1.11, 4.1.1.15
   aspartate => beta-alanine + CO2  (cytosol)
   Genes: 24379 or 24380
   Evidence: PMID 10411630, 12887686, 1516767, 2878977, 6387051, 6707648

2. RCR10552, EC 6.3.2.11
   ATP + beta-alanine + histidine => AMP + carnosine + PPi  (cytosol)
   Genes: 309150
   Evidence: PMID 448355, 487087

3. RCR10551, EC 1.5.3.17
   H2O + O2 + spermine => 3-amino-propanal + H2O2 + spermidine  (cytosol)
   Genes: 308652 or 501620

4. RCR10341, EC 1.2.1.3
   3-amino-propanal + H2O + NAD+ => beta-alanine + H+ + NADH  (cytosol)
   Genes: 291450 or 29539 or 64040 or 65183 or 298079

5. RCR11506, EC 1.2.1.3
   3-amino-propanal + H2O + NADP+ => beta-alanine + H+ + NADPH  (cytosol)
   Genes: 291450 or 29539 or 64040 or 65183 or 298079

6. RCR10339
   H2O + O2 + spermidine => 1,3-diaminopropane + 4-aminobutanal + H2O2  (cytosol)
   Evidence: PMID 10657958

7. RCR10340, EC 1.4.3.6, 1.4.3.21, 1.4.3.22
   1,3-diaminopropane + H2O + O2 => 3-amino-propanal + H2O2 + NH3  (cytosol)
   Genes: 29473 or 65029

8. RCR10338
   4-aminobutanal + H2O + NAD+ => 4-aminobutyrate + H+ + NADH  (cytosol)
   Genes: 64040
   Evidence: PMID 8786138

9. RCR10555, EC 4.2.1.17
   acrylyl-CoA + H2O <=> 3-hydroxypropionyl-CoA  (mitochondrion)
   Genes: 171142 and 140547 and 170670
   Evidence: PMID 10671535, 8824301

10. RCR11507, EC 2.6.1.55, 2.6.1.19
   3-oxopropanoate + glutamate <=> AKG + beta-alanine  (mitochondrion)
   Genes: 81632
   Evidence: PMID 10447691, 23842, 3113494, 3132542, 4154214, 4719123, 7851425

Genes: 24379, 24380, 64040, 29473, 65029, 291450, 29539, 65183, 298079, 308652, 501620, 309150, 171142, 140547, 170670, 81632